Lactobacillus plantarum strain RI-208 (Tjmoutinho/Lactobacillus): Transport
Organism: Lactiplantibacillus plantarum
105 reactions and 112 genes.
The model file names no subsystems; reactions are grouped by the subsystem or pathway that their identifiers have in BiGG, VMH, KEGG or MetaCyc, so a group may be only a fragment of its pathway.

1. hydrogenase (ubiquinone-8: 2 protons) (rxn10118_c), EC 1.18.99.1
   2 H+ [cytosol] + H2 [cytosol] + Ubiquinone-8 [cytosol] → 2 H+ [extracellular] + Ubiquinol-8 [cytosol]
   Genes: 1590_._364_._peg_._2284

2. L-methionine R-oxide transport via ABC system (rxn05614_c)
   H2O [cytosol] + ATP [cytosol] + L-methionine R-oxide [extracellular] → ADP [cytosol] + Phosphate [cytosol] + H+ [cytosol] + L-methionine R-oxide [cytosol]
   Genes: (1590_._364_._peg_._1415 or 1590_._364_._peg_._2217 or 1590_._364_._peg_._965) and (1590_._364_._peg_._1416 or 1590_._364_._peg_._2219 or 1590_._364_._peg_._966)

3. Lead (Pb+2) ABC transporter (rxn10344_c)
   H2O [cytosol] + ATP [cytosol] + Pb [cytosol] → ADP [cytosol] + Phosphate [cytosol] + H+ [cytosol] + Pb [extracellular]
   Genes: 1590_._364_._peg_._23 or 1590_._364_._peg_._2302 or 1590_._364_._peg_._2816 or 1590_._364_._peg_._2865

4. glycine transport in/out via proton symport (rxn05582_c), EC 2.A.3.1.-
   Glycine [extracellular] + H+ [extracellular] ⇌ Glycine [cytosol] + H+ [cytosol]
   Genes: 1590_._364_._peg_._2481 or 1590_._364_._peg_._2853 or 1590_._364_._peg_._3 or 1590_._364_._peg_._893

5. oligopeptide-transporting ATPase (rxn05542_c), EC 3.6.3.23, 3.A.1.5.-
   H2O [cytosol] + ATP [cytosol] + L-alanylglycine [extracellular] → ADP [cytosol] + Phosphate [cytosol] + H+ [cytosol] + L-alanylglycine [cytosol]
   Genes: 1590_._364_._peg_._280 or 1590_._364_._peg_._278 or 1590_._364_._peg_._279 or (1590_._364_._peg_._1230 or 1590_._364_._peg_._1540 or 1590_._364_._peg_._1716 or 1590_._364_._peg_._1976 or 1590_._364_._peg_._1977 or 1590_._364_._peg_._276 or 1590_._364_._peg_._404)

6. Dipeptide transport via ABC system (ala-thr) (rxn05545_c), EC 3.A.1.5.-
   H2O [cytosol] + ATP [cytosol] + ala-L-Thr-L [extracellular] → ADP [cytosol] + Phosphate [cytosol] + H+ [cytosol] + ala-L-Thr-L [cytosol]
   Genes: 1590_._364_._peg_._280 or 1590_._364_._peg_._278 or 1590_._364_._peg_._279 or (1590_._364_._peg_._1230 or 1590_._364_._peg_._1540 or 1590_._364_._peg_._1716 or 1590_._364_._peg_._1976 or 1590_._364_._peg_._1977 or 1590_._364_._peg_._276 or 1590_._364_._peg_._404)

7. Dipeptide transport via ABC system (ala-glu) (rxn05541_c), EC 3.A.1.5.-
   H2O [cytosol] + ATP [cytosol] + ala-L-glu-L [extracellular] → ADP [cytosol] + Phosphate [cytosol] + H+ [cytosol] + ala-L-glu-L [cytosol]
   Genes: 1590_._364_._peg_._280 or 1590_._364_._peg_._278 or 1590_._364_._peg_._279 or (1590_._364_._peg_._1230 or 1590_._364_._peg_._1540 or 1590_._364_._peg_._1716 or 1590_._364_._peg_._1976 or 1590_._364_._peg_._1977 or 1590_._364_._peg_._276 or 1590_._364_._peg_._404)

8. salicin transport via PEP:Pyr PTS (rxn05647_c)
   Phosphoenolpyruvate [cytosol] + Salicin [extracellular] ⇌ Pyruvate [cytosol] + Salicin-6P [cytosol]
   Genes: (1590_._364_._peg_._2053 or 1590_._364_._peg_._2072 or 1590_._364_._peg_._3050 or 1590_._364_._peg_._3054) and (1590_._364_._peg_._2053 or 1590_._364_._peg_._2072 or 1590_._364_._peg_._3050 or 1590_._364_._peg_._3054) and (1590_._364_._peg_._2053 or 1590_._364_._peg_._2072 or 1590_._364_._peg_._3050 or 1590_._364_._peg_._3054) and 1590_._364_._peg_._286

9. D-glucosamine transport via PEP:Pyr PTS (rxn05569_c)
   Phosphoenolpyruvate [cytosol] + GLUM [extracellular] ⇌ Pyruvate [cytosol] + D-Glucosamine phosphate [cytosol]
   Genes: 1590_._364_._peg_._286

10. D-fructose transport via PEP:Pyr PTS (rxn05560_c)
   Phosphoenolpyruvate [cytosol] + D-Fructose [extracellular] ⇌ Pyruvate [cytosol] + D-fructose-1-phosphate [cytosol]
   Genes: 1590_._364_._peg_._286 and 1590_._364_._peg_._598 and 1590_._364_._peg_._598 and 1590_._364_._peg_._598

11. mannitol transport via PEP:Pyr PTS (rxn05617_c)
   Phosphoenolpyruvate [cytosol] + D-Mannitol [extracellular] ⇌ Pyruvate [cytosol] + D-mannitol-1-phosphate [cytosol]
   Genes: 1590_._364_._peg_._224 and 1590_._364_._peg_._226 and 1590_._364_._peg_._226 and 1590_._364_._peg_._286

12. maltose transport via PEP:Pyr PTS (rxn05607_c)
   Phosphoenolpyruvate [cytosol] + Maltose [extracellular] ⇌ Pyruvate [cytosol] + maltose-6-phosphate [cytosol]
   Genes: 1590_._364_._peg_._286

13. sucrose transport via PEP:Pyr PTS (rxn05655_c)
   Phosphoenolpyruvate [cytosol] + Sucrose [extracellular] ⇌ Pyruvate [cytosol] + 6-Phosphosucrose [cytosol]
   Genes: (1590_._364_._peg_._1616 or 1590_._364_._peg_._2702) and (1590_._364_._peg_._1616 or 1590_._364_._peg_._2702) and 1590_._364_._peg_._286

14. Galactitol transport via PEP:Pyr PTS (rxn05567_c)
   Phosphoenolpyruvate [cytosol] + Dulcose [extracellular] ⇌ Pyruvate [cytosol] + Galactitol 1-phosphate [cytosol]
   Genes: 1590_._364_._peg_._286 and 1590_._364_._peg_._3072 and 1590_._364_._peg_._3073

15. N-Acetyl-D-glucosamine transport via PEP:Pyr PTS (rxn05485_c)
   Phosphoenolpyruvate [cytosol] + N-Acetyl-D-glucosamine [extracellular] ⇌ Pyruvate [cytosol] + N-Acetyl-D-glucosamine 6-phosphate [cytosol]
   Genes: (1590_._364_._peg_._1899 or 1590_._364_._peg_._510) and (1590_._364_._peg_._1899 or 1590_._364_._peg_._510) and 1590_._364_._peg_._286

16. arbutin transport via PEP:Pyr PTS (rxn05501_c)
   Phosphoenolpyruvate [cytosol] + Ursin [extracellular] ⇌ Pyruvate [cytosol] + Arbutin-6P [cytosol]
   Genes: (1590_._364_._peg_._2053 or 1590_._364_._peg_._2072 or 1590_._364_._peg_._3050 or 1590_._364_._peg_._3054) and (1590_._364_._peg_._2053 or 1590_._364_._peg_._2072 or 1590_._364_._peg_._3050 or 1590_._364_._peg_._3054) and (1590_._364_._peg_._2053 or 1590_._364_._peg_._2072 or 1590_._364_._peg_._3050 or 1590_._364_._peg_._3054) and 1590_._364_._peg_._286

17. D-sorbitol transport via PEP:Pyr PTS (rxn10184_c)
   Phosphoenolpyruvate [cytosol] + Sorbitol [extracellular] ⇌ Pyruvate [cytosol] + Sorbitol 6-phosphate [cytosol]
   Genes: 1590_._364_._peg_._286 and 1590_._364_._peg_._3099 and 1590_._364_._peg_._3101

18. D-mannose transport via PEP:Pyr PTS (rxn05610_c)
   Phosphoenolpyruvate [cytosol] + D-Mannose [extracellular] ⇌ Pyruvate [cytosol] + D-mannose-6-phosphate [cytosol]
   Genes: 1590_._364_._peg_._1830 or ((1590_._364_._peg_._1826 or 1590_._364_._peg_._1827 or 1590_._364_._peg_._1832) and (1590_._364_._peg_._1826 or 1590_._364_._peg_._1827 or 1590_._364_._peg_._1832) and 1590_._364_._peg_._1831 and 1590_._364_._peg_._286)

19. D-glucose transport via PEP:Pyr PTS (rxn05226_c)
   D-Glucose [extracellular] + Phosphoenolpyruvate [cytosol] ⇌ Pyruvate [cytosol] + D-glucose-6-phosphate [cytosol]
   Genes: 1590_._364_._peg_._286

20. trehalose transport via PEP:Pyr PTS (rxn02005_c)
   Phosphoenolpyruvate [cytosol] + TRHL [extracellular] ⇌ Pyruvate [cytosol] + Trehalose 6-phosphate [cytosol]
   Genes: (1590_._364_._peg_._196 or 1590_._364_._peg_._197 or 1590_._364_._peg_._2720) and (1590_._364_._peg_._196 or 1590_._364_._peg_._197 or 1590_._364_._peg_._2720) and 1590_._364_._peg_._286

21. cellobiose transport via PEP:Pyr PTS (rxn05518_c)
   Phosphoenolpyruvate [cytosol] + CELB [extracellular] ⇌ Pyruvate [cytosol] + cellobiose 6-phoshate [cytosol]
   Genes: ((1590_._364_._peg_._1019 or 1590_._364_._peg_._1673 or 1590_._364_._peg_._180 or 1590_._364_._peg_._213 or 1590_._364_._peg_._2266 or 1590_._364_._peg_._2269 or 1590_._364_._peg_._3037) and 1590_._364_._peg_._2944) or (1590_._364_._peg_._1020 or 1590_._364_._peg_._2945)

22. Cadmium-translocating P-type ATPase (rxn05516_c), EC 3.6.3.3, 3.6.3.46, 3.A.3.-.-
   H2O [cytosol] + ATP [cytosol] + Cd2+ [cytosol] → ADP [cytosol] + Phosphate [cytosol] + H+ [cytosol] + Cd2+ [extracellular]
   Genes: 1590_._364_._peg_._23 or 1590_._364_._peg_._2302 or 1590_._364_._peg_._2816 or 1590_._364_._peg_._2865

23. ATP phosphohydrolase (glycerol-3-phosphate-importing) (rxn05158_c), EC 3.6.3.20, 7.6.2.j
   H2O [cytosol] + ATP [cytosol] + Glycerol-3-phosphate [extracellular] → ADP [cytosol] + Phosphate [cytosol] + H+ [cytosol] + Glycerol-3-phosphate [cytosol]
   Genes: 1590_._364_._peg_._458 or 1590_._364_._peg_._459

24. H2Ot5 (rxn05319_c)
   H2O [cytosol] → H2O [extracellular]

25. Na+/glutamate symport (rxn05298_c)
   L-Glutamate [extracellular] + Na+ [extracellular] ⇌ L-Glutamate [cytosol] + Na+ [cytosol]
   Genes: 1590_._364_._peg_._1738

26. oligopeptide-transporting ATPase (rxn05539_c), EC 3.6.3.23, 3.A.1.5.-
   H2O [cytosol] + ATP [cytosol] + Cys-Gly [extracellular] → ADP [cytosol] + Phosphate [cytosol] + H+ [cytosol] + Cys-Gly [cytosol]
   Genes: 1590_._364_._peg_._280 or 1590_._364_._peg_._278 or 1590_._364_._peg_._279 or (1590_._364_._peg_._1230 or 1590_._364_._peg_._1540 or 1590_._364_._peg_._1716 or 1590_._364_._peg_._1976 or 1590_._364_._peg_._1977 or 1590_._364_._peg_._276 or 1590_._364_._peg_._404)

27. D-gluconate transport via proton symport, reversible (rxn05571_c)
   H+ [extracellular] + GLCN [extracellular] ⇌ H+ [cytosol] + GLCN [cytosol]
   Genes: 1590_._364_._peg_._266

28. Ammonia transport via diffusion (rxn05466_c)
   NH3 [extracellular] ⇌ NH3 [cytosol]
   Genes: 1590_._364_._peg_._2229

29. iron (II) transport via ABC system (rxn05555_c)
   H2O [cytosol] + ATP [cytosol] + Fe2+ [extracellular] → ADP [cytosol] + Phosphate [cytosol] + H+ [cytosol] + Fe2+ [cytosol]
   Genes: 1590_._364_._peg_._1086

30. oligopeptide-transporting ATPase (rxn05535_c), EC 3.6.3.23, 3.A.1.5.-
   H2O [cytosol] + ATP [cytosol] + Gly-Met [extracellular] → ADP [cytosol] + Phosphate [cytosol] + H+ [cytosol] + Gly-Met [cytosol]
   Genes: 1590_._364_._peg_._280 or 1590_._364_._peg_._278 or 1590_._364_._peg_._279 or (1590_._364_._peg_._1230 or 1590_._364_._peg_._1540 or 1590_._364_._peg_._1716 or 1590_._364_._peg_._1976 or 1590_._364_._peg_._1977 or 1590_._364_._peg_._276 or 1590_._364_._peg_._404)

31. phosphate-transporting ATPase (rxn05145_c), EC 3.6.3.27, 3.A.1.7.-, 7.3.2.1
   H2O [cytosol] + ATP [cytosol] + Phosphate [extracellular] ⇌ ADP [cytosol] + 2 Phosphate [cytosol] + H+ [cytosol]
   Genes: (1590_._364_._peg_._1180 or 1590_._364_._peg_._1190) and (1590_._364_._peg_._1193 or 1590_._364_._peg_._1194) and 1590_._364_._peg_._1191 and 1590_._364_._peg_._1192

32. nonpolar-amino-acid-transporting ATPase (rxn05219_c), EC 3.6.3.22
   H2O [cytosol] + ATP [cytosol] + L-Methionine [extracellular] → ADP [cytosol] + Phosphate [cytosol] + L-Methionine [cytosol] + H+ [cytosol]
   Genes: (1590_._364_._peg_._1415 or 1590_._364_._peg_._2217 or 1590_._364_._peg_._965) and (1590_._364_._peg_._1416 or 1590_._364_._peg_._2219 or 1590_._364_._peg_._966)

33. cytochrome oxidase bo3 (ubiquinol-8: 2.5 protons) (rxn10113_c)
   0.5 O2 [cytosol] + 2.5 H+ [cytosol] + Ubiquinol-8 [cytosol] → H2O [cytosol] + 2.5 H+ [extracellular] + Ubiquinone-8 [cytosol]
   Genes: 1590_._364_._peg_._2283 and 1590_._364_._peg_._2284

34. Choline ABC transport (rxn05184_c)
   H2O [cytosol] + ATP [cytosol] + Choline sulfate [extracellular] → ADP [cytosol] + Phosphate [cytosol] + H+ [cytosol] + Choline sulfate [cytosol]
   Genes: 1590_._364_._peg_._1505

35. zinc transport via ABC system (rxn05150_c), EC 3.A.1.15.-, 7.2.2.s
   H2O [cytosol] + ATP [cytosol] + Zn2+ [extracellular] → ADP [cytosol] + Phosphate [cytosol] + Zn2+ [cytosol] + H+ [cytosol]
   Genes: 1590_._364_._peg_._1885

36. choline transport via ABC system (rxn05159_c)
   H2O [cytosol] + ATP [cytosol] + Choline [extracellular] → ADP [cytosol] + Phosphate [cytosol] + H+ [cytosol] + Choline [cytosol]
   Genes: 1590_._364_._peg_._1505

37. oligopeptide-transporting ATPase (rxn05533_c), EC 3.6.3.23, 3.A.1.5.-
   H2O [cytosol] + ATP [cytosol] + ala-L-asp-L [extracellular] → ADP [cytosol] + Phosphate [cytosol] + H+ [cytosol] + ala-L-asp-L [cytosol]
   Genes: 1590_._364_._peg_._280 or 1590_._364_._peg_._278 or 1590_._364_._peg_._279 or (1590_._364_._peg_._1230 or 1590_._364_._peg_._1540 or 1590_._364_._peg_._1716 or 1590_._364_._peg_._1976 or 1590_._364_._peg_._1977 or 1590_._364_._peg_._276 or 1590_._364_._peg_._404)

38. Gly-Phe ABC transporters (rxn12850_c), EC 3.A.1.5.-
   H2O [cytosol] + ATP [cytosol] + Gly-Phe [extracellular] → ADP [cytosol] + Phosphate [cytosol] + H+ [cytosol] + Gly-Phe [cytosol]
   Genes: 1590_._364_._peg_._280 or 1590_._364_._peg_._278 or 1590_._364_._peg_._279 or (1590_._364_._peg_._1230 or 1590_._364_._peg_._1540 or 1590_._364_._peg_._1716 or 1590_._364_._peg_._1976 or 1590_._364_._peg_._1977 or 1590_._364_._peg_._276 or 1590_._364_._peg_._404)

39. D-serine transport via proton symport (rxn05649_c), EC 2.A.3.1.-
   H+ [extracellular] + D-Serine [extracellular] ⇌ H+ [cytosol] + D-Serine [cytosol]
   Genes: 1590_._364_._peg_._2481 or 1590_._364_._peg_._2853 or 1590_._364_._peg_._3 or 1590_._364_._peg_._893

40. SERt2 (rxn05307_c), EC 2.A.42.-.-
   L-Serine [extracellular] + H+ [extracellular] ⇌ L-Serine [cytosol] + H+ [cytosol]
   Genes: (1590_._364_._peg_._2481 or 1590_._364_._peg_._2853 or 1590_._364_._peg_._3 or 1590_._364_._peg_._893) or 1590_._364_._peg_._1866

41. D-xylose transport in via proton symport (rxn05671_c)
   H+ [extracellular] + Xylose [extracellular] ⇌ H+ [cytosol] + Xylose [cytosol]
   Genes: 1590_._364_._peg_._139 or 1590_._364_._peg_._1990

42. ferrichrome transport via ABC system (rxn05188_c)
   H2O [cytosol] + ATP [cytosol] + Ferrichrome [extracellular] → ADP [cytosol] + Phosphate [cytosol] + H+ [cytosol] + Ferrichrome [cytosol]
   Genes: 1590_._364_._peg_._2613

43. D-methionine transport via ABC system (rxn05183_c), EC 7.4.2.j
   H2O [cytosol] + ATP [cytosol] + D-Methionine [extracellular] → ADP [cytosol] + Phosphate [cytosol] + H+ [cytosol] + D-Methionine [cytosol]
   Genes: (1590_._364_._peg_._1415 or 1590_._364_._peg_._2217 or 1590_._364_._peg_._965) and (1590_._364_._peg_._1416 or 1590_._364_._peg_._2219 or 1590_._364_._peg_._966)

44. Butyro-betaine ABC transport (rxn05193_c)
   H2O [cytosol] + ATP [cytosol] + Butyro-betaine [extracellular] → ADP [cytosol] + Phosphate [cytosol] + H+ [cytosol] + Butyro-betaine [cytosol]
   Genes: 1590_._364_._peg_._2245 and 1590_._364_._peg_._2245 and 1590_._364_._peg_._2246

45. Gly-Cys ABC transporters (rxn12848_c), EC 3.A.1.5.-
   H2O [cytosol] + ATP [cytosol] + Gly-Cys [extracellular] → ADP [cytosol] + Phosphate [cytosol] + H+ [cytosol] + Gly-Cys [cytosol]
   Genes: 1590_._364_._peg_._280 or 1590_._364_._peg_._278 or 1590_._364_._peg_._279 or (1590_._364_._peg_._1230 or 1590_._364_._peg_._1540 or 1590_._364_._peg_._1716 or 1590_._364_._peg_._1976 or 1590_._364_._peg_._1977 or 1590_._364_._peg_._276 or 1590_._364_._peg_._404)

46. Xanthine ion-coupled transport (rxn05202_c), EC 2.A.40.-.-
   H+ [extracellular] + XAN [extracellular] ⇌ H+ [cytosol] + XAN [cytosol]
   Genes: 1590_._364_._peg_._72

47. oligopeptide-transporting ATPase (rxn05547_c), EC 3.6.3.23, 3.A.1.5.-
   H2O [cytosol] + ATP [cytosol] + Gly-Gln [extracellular] → ADP [cytosol] + Phosphate [cytosol] + H+ [cytosol] + Gly-Gln [cytosol]
   Genes: 1590_._364_._peg_._280 or 1590_._364_._peg_._278 or 1590_._364_._peg_._279 or (1590_._364_._peg_._1230 or 1590_._364_._peg_._1540 or 1590_._364_._peg_._1716 or 1590_._364_._peg_._1976 or 1590_._364_._peg_._1977 or 1590_._364_._peg_._276 or 1590_._364_._peg_._404)

48. allantoin transport in via proton symport (rxn05682_c)
   H+ [extracellular] + Allantoin [extracellular] ⇌ H+ [cytosol] + Allantoin [cytosol]
   Genes: 1590_._364_._peg_._31

49. riboflavin transport in via proton symport (rxn05645_c)
   H+ [extracellular] + Riboflavin [extracellular] ⇌ H+ [cytosol] + Riboflavin [cytosol]
   Genes: 1590_._364_._peg_._831

50. D-alanine transport via proton symport (rxn05494_c), EC 2.A.3.1.-
   H+ [extracellular] + D-Alanine [extracellular] ⇌ H+ [cytosol] + D-Alanine [cytosol]
   Genes: (1590_._364_._peg_._2481 or 1590_._364_._peg_._2853 or 1590_._364_._peg_._3 or 1590_._364_._peg_._893) or (1590_._364_._peg_._2481 or 1590_._364_._peg_._2853 or 1590_._364_._peg_._3 or 1590_._364_._peg_._893)

51. cytosine transport in via proton symport (rxn05527_c)
   H+ [extracellular] + Cytosine [extracellular] ⇌ H+ [cytosol] + Cytosine [cytosol]
   Genes: 1590_._364_._peg_._31

52. Na+/malate symporter (rxn05207_c)
   L-Malate [extracellular] + Na+ [extracellular] ⇌ L-Malate [cytosol] + Na+ [cytosol]
   Genes: 1590_._364_._peg_._1274 or 1590_._364_._peg_._349

53. a-ketoglutarate/malate translocator, extracellular (rxn09699_c)
   2-Oxoglutarate [cytosol] + L-Malate [extracellular] ⇌ 2-Oxoglutarate [extracellular] + L-Malate [cytosol]
   Genes: 1590_._364_._peg_._1285

54. Transport of a-ketoglutarate, extracellular (rxn05493_c), EC 2.A.1.6.-
   2-Oxoglutarate [extracellular] + H+ [extracellular] ⇌ 2-Oxoglutarate [cytosol] + H+ [cytosol]
   Genes: 1590_._364_._peg_._1274 or 1590_._364_._peg_._349

55. Maltose permease MAL31 (rxn05605_c), EC 2.A.56.-.-
   H+ [extracellular] + L-Malate [extracellular] ⇌ H+ [cytosol] + L-Malate [cytosol]
   Genes: 1590_._364_._peg_._1274 or 1590_._364_._peg_._349

56. Thiamine transporter (rxn09657_c)
   H+ [extracellular] + Thiamin [extracellular] ⇌ H+ [cytosol] + Thiamin [cytosol]
   Genes: 1590_._364_._peg_._31

57. L-lactate reversible transport via proton symport (rxn05602_c)
   H+ [extracellular] + L-Lactate [extracellular] ⇌ H+ [cytosol] + L-Lactate [cytosol]
   Genes: 1590_._364_._peg_._890

58. L-lysine reversible transport via proton symport (rxn09674_c)
   L-Lysine [extracellular] + H+ [extracellular] ⇌ L-Lysine [cytosol] + H+ [cytosol]
   Genes: 1590_._364_._peg_._1350

59. Glycine betaine transport via ABC system (rxn05181_c), EC 3.A.1.12.-
   H2O [cytosol] + ATP [cytosol] + BET [extracellular] → ADP [cytosol] + Phosphate [cytosol] + H+ [cytosol] + BET [cytosol]
   Genes: (1590_._364_._peg_._2245 and 1590_._364_._peg_._2245 and 1590_._364_._peg_._2246) or 1590_._364_._peg_._2246

60. Gly-Try ABC transporters (rxn12851_c), EC 3.A.1.5.-
   H2O [cytosol] + ATP [cytosol] + Gly-Tyr [extracellular] → ADP [cytosol] + Phosphate [cytosol] + H+ [cytosol] + Gly-Tyr [cytosol]
   Genes: 1590_._364_._peg_._280 or 1590_._364_._peg_._278 or 1590_._364_._peg_._279 or (1590_._364_._peg_._1230 or 1590_._364_._peg_._1540 or 1590_._364_._peg_._1716 or 1590_._364_._peg_._1976 or 1590_._364_._peg_._1977 or 1590_._364_._peg_._276 or 1590_._364_._peg_._404)

61. ATP phosphohydrolase (ferric-ion-transporting) (rxn05195_c), EC 3.6.3.30, 7.2.2.e
   H2O [cytosol] + ATP [cytosol] + fe3 [extracellular] → ADP [cytosol] + Phosphate [cytosol] + H+ [cytosol] + fe3 [cytosol]

62. Proton sodium antiport (rxn05209_c)
   H+ [cytosol] + Na+ [extracellular] ⇌ H+ [extracellular] + Na+ [cytosol]
   Genes: (1590_._364_._peg_._1745 or 1590_._364_._peg_._916) or (1590_._364_._peg_._1163 or 1590_._364_._peg_._1258 or 1590_._364_._peg_._2056 or 1590_._364_._peg_._2850 or 1590_._364_._peg_._99) or (1590_._364_._peg_._1163 or 1590_._364_._peg_._1258 or 1590_._364_._peg_._2056 or 1590_._364_._peg_._2850 or 1590_._364_._peg_._99)

63. manganese transport in via proton symport (rxn05618_c), EC 2.A.55.-.-
   Mn2+ [extracellular] + H+ [extracellular] → Mn2+ [cytosol] + H+ [cytosol]
   Genes: 1590_._364_._peg_._190 or 1590_._364_._peg_._485 or 1590_._364_._peg_._532

64. cobalt transport in/out via permease (no H+) (rxn10474_c)
   Co2+ [cytosol] ⇌ Co2+ [extracellular]
   Genes: 1590_._364_._peg_._2353

65. arsenobetaine transport in via ABC system (rxn05504_c)
   H2O [cytosol] + ATP [cytosol] + ARSENOBETAINE [extracellular] → ADP [cytosol] + Phosphate [cytosol] + H+ [cytosol] + ARSENOBETAINE [cytosol]
   Genes: 1590_._364_._peg_._2245 and 1590_._364_._peg_._2245 and 1590_._364_._peg_._2246

66. L-methionine S-oxide transport via ABC system (rxn05613_c)
   H2O [cytosol] + ATP [cytosol] + L-Methionine S-oxide [extracellular] → ADP [cytosol] + Phosphate [cytosol] + H+ [cytosol] + L-Methionine S-oxide [cytosol]
   Genes: (1590_._364_._peg_._1415 or 1590_._364_._peg_._2217 or 1590_._364_._peg_._965) and (1590_._364_._peg_._1416 or 1590_._364_._peg_._2219 or 1590_._364_._peg_._966)

67. Mercury (Hg+2) ABC transporter (rxn10343_c)
   H2O [cytosol] + ATP [cytosol] + Hg2+ [cytosol] → ADP [cytosol] + Phosphate [cytosol] + H+ [cytosol] + Hg2+ [extracellular]
   Genes: 1590_._364_._peg_._23 or 1590_._364_._peg_._2302 or 1590_._364_._peg_._2816 or 1590_._364_._peg_._2865

68. oligopeptide-transporting ATPase (rxn05544_c), EC 3.6.3.23, 3.A.1.5.-
   H2O [cytosol] + ATP [cytosol] + Ala-Leu [extracellular] → ADP [cytosol] + Phosphate [cytosol] + H+ [cytosol] + Ala-Leu [cytosol]
   Genes: 1590_._364_._peg_._280 or 1590_._364_._peg_._278 or 1590_._364_._peg_._279 or (1590_._364_._peg_._1230 or 1590_._364_._peg_._1540 or 1590_._364_._peg_._1716 or 1590_._364_._peg_._1976 or 1590_._364_._peg_._1977 or 1590_._364_._peg_._276 or 1590_._364_._peg_._404)

69. oligopeptide-transporting ATPase (rxn05537_c), EC 3.6.3.23
   H2O [cytosol] + ATP [cytosol] + gly-asp-L [extracellular] → ADP [cytosol] + Phosphate [cytosol] + H+ [cytosol] + gly-asp-L [cytosol]
   Genes: 1590_._364_._peg_._280 or 1590_._364_._peg_._278 or 1590_._364_._peg_._279 or (1590_._364_._peg_._1230 or 1590_._364_._peg_._1540 or 1590_._364_._peg_._1716 or 1590_._364_._peg_._1976 or 1590_._364_._peg_._1977 or 1590_._364_._peg_._276 or 1590_._364_._peg_._404)

70. cytochrome oxidase bd (menaquinol-8: 2 protons) (rxn10806_c)
   0.5 O2 [cytosol] + 2 H+ [cytosol] + Menaquinol 8 [cytosol] → H2O [cytosol] + 2 H+ [extracellular] + Menaquinone 8 [cytosol]
   Genes: 1590_._364_._peg_._2284 or 1590_._364_._peg_._2283

71. monosaccharide-transporting ATPase (rxn05160_c), EC 3.6.3.17
   H2O [cytosol] + ATP [cytosol] + D-Ribose [extracellular] → ADP [cytosol] + Phosphate [cytosol] + H+ [cytosol] + D-Ribose [cytosol]
   Genes: 1590_._364_._peg_._3105

72. Hypoxanthine ion-coupled transport (rxn05201_c)
   H+ [extracellular] + HYXN [extracellular] ⇌ H+ [cytosol] + HYXN [cytosol]
   Genes: 1590_._364_._peg_._2860 or 1590_._364_._peg_._311 or 1590_._364_._peg_._70

73. Crotono-betaine ABC transport (rxn05192_c)
   H2O [cytosol] + ATP [cytosol] + crotonobetaine [extracellular] → ADP [cytosol] + Phosphate [cytosol] + H+ [cytosol] + crotonobetaine [cytosol]
   Genes: 1590_._364_._peg_._2245 and 1590_._364_._peg_._2245 and 1590_._364_._peg_._2246

74. Dipeptide transport via ABC system (gly-pro-L) (rxn05538_c), EC 3.A.1.5.-
   H2O [cytosol] + ATP [cytosol] + gly-pro-L [extracellular] → ADP [cytosol] + Phosphate [cytosol] + H+ [cytosol] + gly-pro-L [cytosol]
   Genes: 1590_._364_._peg_._280 or 1590_._364_._peg_._278 or 1590_._364_._peg_._279 or (1590_._364_._peg_._1230 or 1590_._364_._peg_._1540 or 1590_._364_._peg_._1716 or 1590_._364_._peg_._1976 or 1590_._364_._peg_._1977 or 1590_._364_._peg_._276 or 1590_._364_._peg_._404)

75. Gly-Leu ABC transporters (rxn12849_c), EC 3.A.1.5.-
   H2O [cytosol] + ATP [cytosol] + Gly-Leu [extracellular] → ADP [cytosol] + Phosphate [cytosol] + H+ [cytosol] + Gly-Leu [cytosol]
   Genes: 1590_._364_._peg_._280 or 1590_._364_._peg_._278 or 1590_._364_._peg_._279 or (1590_._364_._peg_._1230 or 1590_._364_._peg_._1540 or 1590_._364_._peg_._1716 or 1590_._364_._peg_._1976 or 1590_._364_._peg_._1977 or 1590_._364_._peg_._276 or 1590_._364_._peg_._404)

76. Biotin ABC transporter (rxn05223_c)
   H2O [cytosol] + ATP [cytosol] + BIOT [extracellular] → ADP [cytosol] + Phosphate [cytosol] + H+ [cytosol] + BIOT [cytosol]
   Genes: 1590_._364_._peg_._2213

77. ABC-type manganese permease complex (rxn05149_c), EC 3.6.3.35, 3.A.1.15.-, 7.2.2.c
   H2O [cytosol] + ATP [cytosol] + Mn2+ [extracellular] → ADP [cytosol] + Phosphate [cytosol] + Mn2+ [cytosol] + H+ [cytosol]
   Genes: 1590_._364_._peg_._1277 and 1590_._364_._peg_._1278 and 1590_._364_._peg_._1279

78. O2 transport via diffusion (rxn05468_c)
   O2 [extracellular] ⇌ O2 [cytosol]

79. Dipeptide transport via ABC system (gly-glu) (rxn05534_c)
   H2O [cytosol] + ATP [cytosol] + gly-glu-L [extracellular] → ADP [cytosol] + Phosphate [cytosol] + H+ [cytosol] + gly-glu-L [cytosol]
   Genes: 1590_._364_._peg_._280 or 1590_._364_._peg_._278 or 1590_._364_._peg_._279 or (1590_._364_._peg_._1230 or 1590_._364_._peg_._1540 or 1590_._364_._peg_._1716 or 1590_._364_._peg_._1976 or 1590_._364_._peg_._1977 or 1590_._364_._peg_._276 or 1590_._364_._peg_._404)

80. oligopeptide-transporting ATPase (rxn05540_c), EC 3.6.3.23, 3.A.1.5.-
   H2O [cytosol] + ATP [cytosol] + Ala-Gln [extracellular] → ADP [cytosol] + Phosphate [cytosol] + H+ [cytosol] + Ala-Gln [cytosol]
   Genes: 1590_._364_._peg_._280 or 1590_._364_._peg_._278 or 1590_._364_._peg_._279 or (1590_._364_._peg_._1230 or 1590_._364_._peg_._1540 or 1590_._364_._peg_._1716 or 1590_._364_._peg_._1976 or 1590_._364_._peg_._1977 or 1590_._364_._peg_._276 or 1590_._364_._peg_._404)

81. Uracil permease (rxn05197_c), EC 2.A.40.-.-
   H+ [extracellular] + Uracil [extracellular] ⇌ H+ [cytosol] + Uracil [cytosol]
   Genes: 1590_._364_._peg_._31 or 1590_._364_._peg_._983

82. ATP phosphohydrolase (polar-amino-acid-importing) (rxn05155_c), EC 3.6.3.21, 7.4.2.1
   H2O [cytosol] + ATP [cytosol] + L-Glutamine [extracellular] → ADP [cytosol] + Phosphate [cytosol] + L-Glutamine [cytosol] + H+ [cytosol]
   Genes: 1590_._364_._peg_._2078

83. Dipeptide transport via ABC system (met-ala) (rxn05536_c), EC 3.A.1.5.-
   H2O [cytosol] + ATP [cytosol] + met-L-ala-L [extracellular] → ADP [cytosol] + Phosphate [cytosol] + H+ [cytosol] + met-L-ala-L [cytosol]
   Genes: 1590_._364_._peg_._280 or 1590_._364_._peg_._278 or 1590_._364_._peg_._279 or (1590_._364_._peg_._1230 or 1590_._364_._peg_._1540 or 1590_._364_._peg_._1716 or 1590_._364_._peg_._1976 or 1590_._364_._peg_._1977 or 1590_._364_._peg_._276 or 1590_._364_._peg_._404)

84. Dipeptide transport via ABC system (gly-asn) (rxn05546_c), EC 3.A.1.5.-
   H2O [cytosol] + ATP [cytosol] + gly-asn-L [extracellular] → ADP [cytosol] + Phosphate [cytosol] + H+ [cytosol] + gly-asn-L [cytosol]
   Genes: 1590_._364_._peg_._280 or 1590_._364_._peg_._278 or 1590_._364_._peg_._279 or (1590_._364_._peg_._1230 or 1590_._364_._peg_._1540 or 1590_._364_._peg_._1716 or 1590_._364_._peg_._1976 or 1590_._364_._peg_._1977 or 1590_._364_._peg_._276 or 1590_._364_._peg_._404)

85. Potassium uptake (rxn05206_c), EC 1.A.1.-.-
   K+ [extracellular] ⇌ K+ [cytosol]
   Genes: 1590_._364_._peg_._2500

86. oligopeptide-transporting ATPase (rxn05543_c), EC 3.6.3.23, 3.A.1.5.-
   H2O [cytosol] + ATP [cytosol] + Ala-His [extracellular] → ADP [cytosol] + Phosphate [cytosol] + H+ [cytosol] + Ala-His [cytosol]
   Genes: 1590_._364_._peg_._280 or 1590_._364_._peg_._278 or 1590_._364_._peg_._279 or (1590_._364_._peg_._1230 or 1590_._364_._peg_._1540 or 1590_._364_._peg_._1716 or 1590_._364_._peg_._1976 or 1590_._364_._peg_._1977 or 1590_._364_._peg_._276 or 1590_._364_._peg_._404)

87. thiamine transport via ABC system (rxn05177_c), EC 7.6.2.p
   H2O [cytosol] + ATP [cytosol] + Thiamin [extracellular] → ADP [cytosol] + Phosphate [cytosol] + H+ [cytosol] + Thiamin [cytosol]
   Genes: 1590_._364_._peg_._236 and 1590_._364_._peg_._237

88. CO2 transporter via diffusion (rxn05467_c)
   CO2 [extracellular] ⇌ CO2 [cytosol]

89. calcium transport in/out via proton antiporter (rxn05514_c), EC 2.A.19.-.-
   Ca2+ [extracellular] + H+ [cytosol] → Ca2+ [cytosol] + H+ [extracellular]

90. ATP-dependent permease AUS1 (rxn12860_c)
   Lanosterol [extracellular] → Lanosterol [cytosol]

91. Octadecanoate transport via proton symport (rxn10161_c)
   H+ [extracellular] + ocdca [extracellular] → H+ [cytosol] + ocdca [cytosol]

92. sulfate transport in via proton symport (rxn05651_c), EC 2.A.53.-.-
   Sulfate [extracellular] + H+ [extracellular] → Sulfate [cytosol] + H+ [cytosol]

93. NMN permease (rxn10181_c)
   Nicotinamide ribonucleotide [extracellular] → Nicotinamide ribonucleotide [cytosol]

94. nonpolar-amino-acid-transporting ATPase (rxn05168_c), EC 3.6.3.22
   H2O [cytosol] + ATP [cytosol] + L-Valine [extracellular] → ADP [cytosol] + Phosphate [cytosol] + H+ [cytosol] + L-Valine [cytosol]

95. Heme transport via ABC system (rxn05148_c)
   H2O [cytosol] + ATP [cytosol] + Heme [extracellular] → ADP [cytosol] + Phosphate [cytosol] + Heme [cytosol] + H+ [cytosol]

96. chlorideion transport out via diffusion (rxn10473_c)
   Cl- [extracellular] → Cl- [cytosol]

97. Pantothenate sodium symporter (rxn10180_c)
   PAN [extracellular] + Na+ [extracellular] → PAN [cytosol] + Na+ [cytosol]

98. Menaquinone transport (rxn12664_c)
   Menaquinone 7 [extracellular] → Menaquinone 7 [cytosol]

99. spermidine transport via ABC system (rxn05175_c), EC 3.6.3.31
   H2O [cytosol] + ATP [cytosol] + Spermidine [extracellular] → ADP [cytosol] + Phosphate [cytosol] + H+ [cytosol] + Spermidine [cytosol]

100. folate transport via proton simport (rxn05255_c)
   H+ [extracellular] + Folate [extracellular] → H+ [cytosol] + Folate [cytosol]

101. nonpolar-amino-acid-transporting ATPase (rxn05179_c), EC 3.6.3.22
   H2O [cytosol] + ATP [cytosol] + L-Isoleucine [extracellular] → ADP [cytosol] + Phosphate [cytosol] + H+ [cytosol] + L-Isoleucine [cytosol]

102. Copper transport via ABC system (rxn10481_c)
   H2O [cytosol] + ATP [cytosol] + Cu2+ [extracellular] → ADP [cytosol] + Phosphate [cytosol] + Cu2+ [cytosol] + H+ [cytosol]
   Genes: 1590_._364_._peg_._23 or 1590_._364_._peg_._2302 or 1590_._364_._peg_._2816 or 1590_._364_._peg_._2865

103. Copper-transporting ATPase (rxn05528_c), EC 3.6.3.-, 3.6.3.4, 3.A.3.-.-
   H2O [cytosol] + ATP [cytosol] + Cu2+ [cytosol] → ADP [cytosol] + Phosphate [cytosol] + Cu2+ [extracellular] + H+ [cytosol]
   Genes: 1590_._364_._peg_._23 or 1590_._364_._peg_._2302 or 1590_._364_._peg_._2816 or 1590_._364_._peg_._2865

104. Mg2+-importing ATPase (rxn10571_c), EC 3.6.3.2, 7.2.2.m
   H2O [cytosol] + ATP [cytosol] + Mg [extracellular] → ADP [cytosol] + Phosphate [cytosol] + H+ [cytosol] + Mg [cytosol]

105. magnesium transport in/out via permease (no H+) (rxn05616_c), EC 1.A.35.-.-
   Mg [cytosol] ⇌ Mg [extracellular]
   Genes: 1590_._364_._peg_._2353